One subsystem of v4.1.2 (Halion1/dFBA-Y.lipo), a genome-scale metabolic model of Yarrowia lipolytica: 42 reactions and 7 genes.

1. peroxisomal acyl-CoA thioesterase, EC 3.1.2.2
   decanoyl-CoA + H2O => CoA + decanoate + H+  (peroxisome)
   Genes: YALI0F14729g
   Evidence: PMID 10092594
   Note: Reaction included due to orthology with S. cerevisiae gene, added by getModelFromHomology

2. peroxisomal acyl-CoA thioesterase, EC 3.1.2.2
   H2O + lauroyl-CoA => CoA + H+ + laurate  (peroxisome)
   Genes: YALI0F14729g
   Evidence: PMID 10092594
   Note: Reaction included due to orthology with S. cerevisiae gene, added by getModelFromHomology

3. peroxisomal acyl-CoA thioesterase, EC 3.1.2.2
   H2O + palmitoyl-CoA => CoA + H+ + palmitate  (peroxisome)
   Genes: YALI0F14729g
   Evidence: PMID 10092594
   KEGG R01274
   Note: Reaction included due to orthology with S. cerevisiae gene, added by getModelFromHomology

4. peroxisomal acyl-CoA thioesterase, EC 3.1.2.2
   H2O + myristoyl-CoA => CoA + H+ + myristate  (peroxisome)
   Genes: YALI0F14729g
   Evidence: PMID 10092594
   Note: Reaction included due to orthology with S. cerevisiae gene, added by getModelFromHomology

5. peroxisomal acyl-CoA thioesterase, EC 3.1.2.2
   H2O + stearoyl-CoA => CoA + H+ + stearate  (peroxisome)
   Genes: YALI0F14729g
   Evidence: PMID 10092594
   KEGG R08174
   Note: Reaction included due to orthology with S. cerevisiae gene, added by getModelFromHomology

6. peroxisomal acyl-CoA thioesterase, EC 3.1.2.2
   H2O + octanoyl-CoA => CoA + H+ + octanoate  (peroxisome)
   Genes: YALI0F14729g
   Evidence: PMID 10092594
   Note: Reaction included due to orthology with S. cerevisiae gene, added by getModelFromHomology

7. enoyl-ACP reductase (butanoyl-ACP), EC 1.3.1.104
   H+ + NADPH + trans-but-2-enoyl-ACP => NADP(+) + butanoyl-ACP  (mitochondrion)
   Genes: YALI0C19624g
   Evidence: PMID 11509667
   Note: Reaction included due to orthology and bidirectional BLAST with S. cerevisiae gene, added by getModelFromHomology

8. enoyl-ACP reductase (hexanoyl-ACP), EC 1.3.1.104
   H+ + NADPH + trans-hex-2-enoyl-ACP => NADP(+) + hexanoyl-ACP  (mitochondrion)
   Genes: YALI0C19624g
   Evidence: PMID 11509667
   Note: Reaction included due to orthology and bidirectional BLAST with S. cerevisiae gene, added by getModelFromHomology

9. enoyl-ACP reductase (octanoyl-ACP), EC 1.3.1.104
   H+ + NADPH + trans-oct-2-enoyl-ACP => NADP(+) + octanoyl-ACP  (mitochondrion)
   Genes: YALI0C19624g
   Evidence: PMID 11509667
   Note: Reaction included due to orthology and bidirectional BLAST with S. cerevisiae gene, added by getModelFromHomology

10. elongase I (3-oxotetradecanoyl-CoA), EC 2.3.1.199
   lauroyl-CoA + malonyl-CoA + H+ => CO2 + CoA + 3-oxotetradecanoyl-CoA  (endoplasmic reticulum membrane)
   Genes: YALI0B20196g
   Evidence: PMID 22345606
   Note: Reaction included due to bidirectional BLAST with S. cerevisiae gene, added by getModelFromHomology

11. B-ketoacyl-CoA reductase ((S)-3-hydroxytetradecanoyl-CoA), EC 1.1.1.330
   H+ + 3-oxotetradecanoyl-CoA + NADPH => NADP(+) + (S)-3-hydroxytetradecanoyl-CoA  (endoplasmic reticulum membrane)
   Genes: YALI0A06787g
   Evidence: PMID 22345606
   Note: Reaction included due to orthology and bidirectional BLAST with S. cerevisiae gene, added by getModelFromHomology

12. B-hydroxyacyl-CoA dehydratase (trans-tetradec-2-enoyl-CoA), EC 4.2.1.134
   (S)-3-hydroxytetradecanoyl-CoA <=> H2O + trans-tetradec-2-enoyl-CoA  (endoplasmic reticulum membrane)
   Genes: YALI0F11935g
   Evidence: PMID 22345606
   Note: Reaction included due to orthology with S. cerevisiae gene, added by getModelFromHomology

13. trans-2-enoyl-CoA reductase (n-C14:0CoA), EC 1.3.1.93
   H+ + NADPH + trans-tetradec-2-enoyl-CoA => myristoyl-CoA + NADP(+)  (endoplasmic reticulum membrane)
   Genes: YALI0A04983g
   Evidence: PMID 22345606
   Note: Reaction included due to orthology with S. cerevisiae gene, added by getModelFromHomology

14. elongase I (3-oxopalmitoyl-CoA), EC 2.3.1.199
   malonyl-CoA + H+ + myristoyl-CoA => CO2 + CoA + 3-oxopalmitoyl-CoA  (endoplasmic reticulum membrane)
   Genes: YALI0B20196g
   Evidence: PMID 22345606
   Note: Reaction included due to bidirectional BLAST with S. cerevisiae gene, added by getModelFromHomology

15. B-ketoacyl-CoA reductase ((S)-3-hydroxypalmitoyl-CoA), EC 1.1.1.330
   H+ + 3-oxopalmitoyl-CoA + NADPH => NADP(+) + (S)-3-hydroxypalmitoyl-CoA  (endoplasmic reticulum membrane)
   Genes: YALI0A06787g
   Evidence: PMID 22345606
   Note: Reaction included due to orthology and bidirectional BLAST with S. cerevisiae gene, added by getModelFromHomology

16. B-hydroxyacyl-CoA dehydratase (trans-hexadec-2-enoyl-CoA), EC 4.2.1.134
   (S)-3-hydroxypalmitoyl-CoA <=> H2O + trans-hexadec-2-enoyl-CoA  (endoplasmic reticulum membrane)
   Genes: YALI0F11935g
   Evidence: PMID 22345606
   Note: Reaction included due to orthology with S. cerevisiae gene, added by getModelFromHomology

17. trans-2-enoyl-CoA reductase (n-C16:0CoA), EC 1.3.1.93
   H+ + NADPH + trans-hexadec-2-enoyl-CoA => palmitoyl-CoA + NADP(+)  (endoplasmic reticulum membrane)
   Genes: YALI0A04983g
   Evidence: PMID 22345606
   Note: Reaction included due to orthology with S. cerevisiae gene, added by getModelFromHomology

18. elongase II (3-oxooctadecanoyl-CoA), EC 2.3.1.199
   malonyl-CoA + H+ + palmitoyl-CoA => CO2 + CoA + 3-oxooctadecanoyl-CoA  (endoplasmic reticulum membrane)
   Genes: YALI0B20196g
   Evidence: PMID 22345606
   Note: Reaction included due to bidirectional BLAST with S. cerevisiae gene, added by getModelFromHomology

19. B-ketoacyl-CoA reductase (3-hydroxyoctadecanoyl-CoA), EC 1.1.1.330
   H+ + 3-oxooctadecanoyl-CoA + NADPH => NADP(+) + 3-hydroxyoctadecanoyl-CoA  (endoplasmic reticulum membrane)
   Genes: YALI0A06787g
   Evidence: PMID 22345606
   Note: Reaction included due to orthology and bidirectional BLAST with S. cerevisiae gene, added by getModelFromHomology

20. B-hydroxyacyl-CoA dehydratase (trans-octadec-2-enoyl-CoA), EC 4.2.1.134
   3-hydroxyoctadecanoyl-CoA <=> H2O + trans-octadec-2-enoyl-CoA  (endoplasmic reticulum membrane)
   Genes: YALI0F11935g
   Evidence: PMID 22345606
   Note: Reaction included due to orthology with S. cerevisiae gene, added by getModelFromHomology

21. trans-2-enoyl-CoA reductase (n-C18:0CoA), EC 1.3.1.93
   H+ + NADPH + trans-octadec-2-enoyl-CoA => stearoyl-CoA + NADP(+)  (endoplasmic reticulum membrane)
   Genes: YALI0A04983g
   Evidence: PMID 22345606
   Note: Reaction included due to orthology with S. cerevisiae gene, added by getModelFromHomology

22. elongase II or III (3-oxoicosanoyl-CoA), EC 2.3.1.199
   malonyl-CoA + H+ + stearoyl-CoA => CO2 + CoA + 3-oxoicosanoyl-CoA  (endoplasmic reticulum membrane)
   Genes: YALI0B20196g
   Evidence: PMID 22345606
   Note: Reaction included due to orthology and bidirectional BLAST with S. cerevisiae gene, added by getModelFromHomology

23. B-ketoacyl-CoA reductase (3-hydroxyicosanoyl-CoA), EC 1.1.1.330
   H+ + 3-oxoicosanoyl-CoA + NADPH => NADP(+) + 3-hydroxyicosanoyl-CoA  (endoplasmic reticulum membrane)
   Genes: YALI0A06787g
   Evidence: PMID 22345606
   Note: Reaction included due to orthology and bidirectional BLAST with S. cerevisiae gene, added by getModelFromHomology

24. B-hydroxyacyl-CoA dehydratase (trans-icos-2-enoyl-CoA), EC 4.2.1.134
   3-hydroxyicosanoyl-CoA <=> H2O + trans-icos-2-enoyl-CoA  (endoplasmic reticulum membrane)
   Genes: YALI0F11935g
   Evidence: PMID 22345606
   Note: Reaction included due to orthology with S. cerevisiae gene, added by getModelFromHomology

25. trans-2-enoyl-CoA reductase (n-C20:0CoA), EC 1.3.1.93
   H+ + NADPH + trans-icos-2-enoyl-CoA => icosanoyl-CoA + NADP(+)  (endoplasmic reticulum membrane)
   Genes: YALI0A04983g
   Evidence: PMID 22345606
   Note: Reaction included due to orthology with S. cerevisiae gene, added by getModelFromHomology

26. elongase II or III (3-oxodocosanoyl-CoA), EC 2.3.1.199
   malonyl-CoA + H+ + icosanoyl-CoA => CO2 + CoA + 3-oxodocosanoyl-CoA  (endoplasmic reticulum membrane)
   Genes: YALI0B20196g
   Evidence: PMID 22345606
   Note: Reaction included due to orthology and bidirectional BLAST with S. cerevisiae gene, added by getModelFromHomology

27. B-ketoacyl-CoA reductase (3-hydroxydocosanoyl-CoA), EC 1.1.1.330
   H+ + 3-oxodocosanoyl-CoA + NADPH => NADP(+) + 3-hydroxydocosanoyl-CoA  (endoplasmic reticulum membrane)
   Genes: YALI0A06787g
   Evidence: PMID 22345606
   Note: Reaction included due to orthology and bidirectional BLAST with S. cerevisiae gene, added by getModelFromHomology

28. B-hydroxyacyl-CoA dehydratase (trans-docos-2-enoyl-CoA), EC 4.2.1.134
   3-hydroxydocosanoyl-CoA <=> H2O + trans-docos-2-enoyl-CoA  (endoplasmic reticulum membrane)
   Genes: YALI0F11935g
   Evidence: PMID 22345606
   Note: Reaction included due to orthology with S. cerevisiae gene, added by getModelFromHomology

29. trans-2-enoyl-CoA reductase (n-C22:0CoA), EC 1.3.1.93
   H+ + NADPH + trans-docos-2-enoyl-CoA => docosanoyl-CoA + NADP(+)  (endoplasmic reticulum membrane)
   Genes: YALI0A04983g
   Evidence: PMID 22345606
   Note: Reaction included due to orthology with S. cerevisiae gene, added by getModelFromHomology

30. elongase II or III (3-oxotetracosanoyl-CoA), EC 2.3.1.199
   malonyl-CoA + H+ + docosanoyl-CoA => CO2 + CoA + 3-oxotetracosanoyl-CoA  (endoplasmic reticulum membrane)
   Genes: YALI0B20196g
   Evidence: PMID 22345606
   Note: Reaction included due to orthology and bidirectional BLAST with S. cerevisiae gene, added by getModelFromHomology

31. B-ketoacyl-CoA reductase (3-hydroxytetracosanoyl-CoA), EC 1.1.1.330
   H+ + 3-oxotetracosanoyl-CoA + NADPH => NADP(+) + 3-hydroxytetracosanoyl-CoA  (endoplasmic reticulum membrane)
   Genes: YALI0A06787g
   Evidence: PMID 22345606
   Note: Reaction included due to orthology and bidirectional BLAST with S. cerevisiae gene, added by getModelFromHomology

32. B-hydroxyacyl-CoA dehydratase (trans-tetracos-2-enoyl-CoA), EC 4.2.1.134
   3-hydroxytetracosanoyl-CoA <=> H2O + trans-tetracos-2-enoyl-CoA  (endoplasmic reticulum membrane)
   Genes: YALI0F11935g
   Evidence: PMID 22345606
   Note: Reaction included due to orthology with S. cerevisiae gene, added by getModelFromHomology

33. trans-2-enoyl-CoA reductase (n-C24:0CoA), EC 1.3.1.93
   H+ + NADPH + trans-tetracos-2-enoyl-CoA => tetracosanoyl-CoA + NADP(+)  (endoplasmic reticulum membrane)
   Genes: YALI0A04983g
   Evidence: PMID 22345606
   Note: Reaction included due to orthology with S. cerevisiae gene, added by getModelFromHomology

34. elongase III (3-oxohexacosanoyl-CoA), EC 2.3.1.199
   malonyl-CoA + H+ + tetracosanoyl-CoA => CO2 + CoA + 3-oxohexacosanoyl-CoA  (endoplasmic reticulum membrane)
   Genes: YALI0B20196g
   Evidence: PMID 22345606
   Note: Reaction included due to orthology and bidirectional BLAST with S. cerevisiae gene, added by getModelFromHomology

35. B-ketoacyl-CoA reductase ((S)-3-hydroxyhexacosanoyl-CoA), EC 1.1.1.330
   H+ + 3-oxohexacosanoyl-CoA + NADPH => NADP(+) + (S)-3-hydroxyhexacosanoyl-CoA  (endoplasmic reticulum membrane)
   Genes: YALI0A06787g
   Evidence: PMID 22345606
   Note: Reaction included due to orthology and bidirectional BLAST with S. cerevisiae gene, added by getModelFromHomology

36. B-hydroxyacyl-CoA dehydratase (trans-hexacos-2-enoyl-CoA), EC 4.2.1.134
   (S)-3-hydroxyhexacosanoyl-CoA <=> H2O + trans-hexacos-2-enoyl-CoA  (endoplasmic reticulum membrane)
   Genes: YALI0F11935g
   Evidence: PMID 22345606
   Note: Reaction included due to orthology with S. cerevisiae gene, added by getModelFromHomology

37. trans-2-enoyl-CoA reductase (n-C26:0CoA), EC 1.3.1.93
   H+ + NADPH + trans-hexacos-2-enoyl-CoA => NADP(+) + hexacosanoyl-CoA  (endoplasmic reticulum membrane)
   Genes: YALI0A04983g
   Evidence: PMID 22345606
   Note: Reaction included due to orthology with S. cerevisiae gene, added by getModelFromHomology

38. peroxisomal acyl-CoA thioesterase (4:0), EC 3.1.2.2
   H2O + butanoyl-CoA => CoA + H+ + butyrate  (peroxisome)
   Genes: YALI0F14729g
   Evidence: PMID 16490786
   Note: Reaction included due to orthology with S. cerevisiae gene, added by getModelFromHomology

39. peroxisomal acyl-CoA thioesterase (6:0), EC 3.1.2.2
   H2O + hexanoyl-CoA => CoA + H+ + hexanoate  (peroxisome)
   Genes: YALI0F14729g
   Evidence: PMID 16490786
   Note: Reaction included due to orthology with S. cerevisiae gene, added by getModelFromHomology

40. peroxisomal acyl-CoA thioesterase (16:1), EC 3.1.2.2
   H2O + palmitoleoyl-CoA => CoA + H+ + palmitoleate  (peroxisome)
   Genes: YALI0F14729g
   Evidence: PMID 16490786
   Note: Reaction included due to orthology with S. cerevisiae gene, added by getModelFromHomology

41. peroxisomal acyl-CoA thioesterase (18:1), EC 3.1.2.2
   H2O + oleoyl-CoA => CoA + H+ + oleate  (peroxisome)
   Genes: YALI0F14729g
   Evidence: PMID 16490786
   Note: Reaction included due to orthology with S. cerevisiae gene, added by getModelFromHomology

42. oleoyl-CoA desaturase (n-C18:1CoA - n-C18:2CoA), ER membrane, EC 1.14.19.1
   H+ + oxygen + NADH + oleoyl-CoA => 2 H2O + NAD + linoleoyl-CoA  (endoplasmic reticulum membrane)
   Genes: YALI0C05951g
   Note: Manual curation from iYali4

Genes: YALI0F14729g, YALI0C19624g, YALI0B20196g, YALI0A06787g, YALI0F11935g, YALI0A04983g, YALI0C05951g

Subsystem: Fatty acid elongation